# Drug metabolism - other enzymes - Mycobacterium tuberculosis H37Ra
KEGG pathway mra00983
Organism: Mycobacterium tuberculosis H37Ra (Prokaryotes > Bacteria > Actinomycetota > Mycobacterium)
Projected from a reference pathway through KEGG orthologs, so not all of it need apply to this organism.
Class: Metabolism > Xenobiotics biodegradation and metabolism

Reactions:
* 5'-Deoxy-5-fluorocytidine => Doxifluridine (JP19/INN). 5'-Deoxy-5-fluorocytidine + H2O <=> 5'-Deoxy-5-fluorouridine + Ammonia (R08221, EC 3.5.4.5). Catalysed by cytidine deaminase: cdd (MRA_3357).
* Doxifluridine (JP19/INN) => Fluorouracil (JP19/USP/INN). 5'-Deoxy-5-fluorouridine + Orthophosphate <=> 5-FU + 5-Deoxyribose-1-phosphate (R08222, EC 2.4.2.4). Catalysed by thymidine phosphorylase: deoA (MRA_3356).
* 5-Fluorodeoxyuridine diphosphate => 5-Fluorodeoxyuridine triphosphate. ATP + 5-Fluorodeoxyuridine diphosphate <=> ADP + 5-Fluorodeoxyuridine triphosphate (R11895, EC 2.7.4.6). Catalysed by nucleoside-diphosphate kinase: ndkA (MRA_2471).
* 5-Fluorodeoxyuridine triphosphate => 5-Fluorodeoxyuridine monophosphate. 5-Fluorodeoxyuridine triphosphate + H2O <=> 5-Fluorodeoxyuridine monophosphate + Diphosphate (R11896, EC 3.6.1.23). Catalysed by dUTP diphosphatase: dut (MRA_2725).
* 5-Fluorouridine diphosphate => 5-Fluorouridine triphosphate. ATP + 5-Fluorouridine diphosphate <=> ADP + 5-Fluorouridine triphosphate (R11894, EC 2.7.4.6). Catalysed by nucleoside-diphosphate kinase: ndkA.
* Fluorouracil (JP19/USP/INN) <=> Floxuridine (USP/INN). 5-FU + 2-Deoxy-D-ribose 1-phosphate <=> 5-Fluorodeoxyuridine + Orthophosphate (R08230, EC 2.4.2.4). Catalysed by thymidine phosphorylase: deoA.
* 6-Methylmercaptopurine => 6-Methylthiopurine 5'-monophosphate ribonucleotide. 6-Methylmercaptopurine + 5-Phospho-alpha-D-ribose 1-diphosphate <=> 6-Methylthiopurine 5'-monophosphate ribonucleotide + Diphosphate (R08238, EC 2.4.2.8). Catalysed by hypoxanthine phosphoribosyltransferase: hpt (MRA_3660).
* Mercaptopurine (INN) => 6-Thioinosine-5'-monophosphate. 6-Mercaptopurine + 5-Phospho-alpha-D-ribose 1-diphosphate <=> 6-Thioinosine-5'-monophosphate + Diphosphate (R08237, EC 2.4.2.8). Catalysed by hypoxanthine phosphoribosyltransferase: hpt.
* 6-Thioinosine-5'-monophosphate => 6-Thioxanthine 5'-monophosphate. 6-Thioinosine-5'-monophosphate + NAD+ + H2O <=> 6-Thioxanthine 5'-monophosphate + NADH + H+ (R08240, EC 1.1.1.205). Catalysed by IMP dehydrogenase: guaB3 (MRA_3450), guaB2 (MRA_3451).
* 6-Thioxanthine 5'-monophosphate => 6-Thioguanosine monophosphate. 6-Thioxanthine 5'-monophosphate + ATP + L-Glutamine + H2O <=> 6-Thioguanosine monophosphate + AMP + Diphosphate + L-Glutamate (R08244, EC 6.3.5.2). Catalysed by GMP synthase (glutamine-hydrolysing): guaA (MRA_3436).
* 6-Mercaptopurine ribonucleoside triphosphate => 6-Thioinosine-5'-monophosphate. 6-Mercaptopurine ribonucleoside triphosphate + H2O <=> 6-Thioinosine-5'-monophosphate + Diphosphate (R08243, EC 3.6.1.66). Catalysed by XTP/dITP diphosphohydrolase: MRA_1349.
* Tioguanine (INN) => 6-Thioguanosine monophosphate. Thioguanine + 5-Phospho-alpha-D-ribose 1-diphosphate <=> 6-Thioguanosine monophosphate + Diphosphate (R08245, EC 2.4.2.8). Catalysed by hypoxanthine phosphoribosyltransferase: hpt.
* Isoniazid (JP19/USP/INN) => N-Acetylisoniazid. Acetyl-CoA + Isoniazid <=> CoA + N-Acetylisoniazid (R08248, EC 2.3.1.5). Catalysed by arylamine N-acetyltransferase: nat (MRA_3605).
* Acetylhydrazine => N,N'-Diacetylhydrazine. Acetyl-CoA + Acetylhydrazine <=> CoA + N,N'-Diacetylhydrazine (R08250, EC 2.3.1.5). Catalysed by arylamine N-acetyltransferase: nat.
* Hydrazine => Acetylhydrazine. Acetyl-CoA + Hydrazine <=> CoA + Acetylhydrazine (R11902, EC 2.3.1.5). Catalysed by arylamine N-acetyltransferase: nat.
* Isoniazid (JP19/USP/INN) => Isonicotinoyl radical. Isoniazid + Hydrogen peroxide <=> Isonicotinoyl radical + Diimine + 2 H2O (R11906, EC 1.11.1.21). Catalysed by catalase-peroxidase: katG (MRA_1919).
